# Fatty acid metabolism - Tardiphaga sp. vice154
KEGG pathway tarv01212
Organism: Tardiphaga sp. vice154 (Prokaryotes > Bacteria > Alphaproteobacteria > Tardiphaga)
Derived from the reference map by orthology, which does not show that the pathway is active here.
Only part of this genome's gene assignments is listed here.
Class: Pathway map

Fatty acid biosynthesis, elongation (module M00083, complete in this genome):
1. Acetyl-[acyl-carrier protein] + Malonyl-[acyl-carrier protein] => Acetoacetyl-[acp]. Acetyl-[acyl-carrier protein] + Malonyl-[acyl-carrier protein] <=> Acetoacetyl-[acp] + CO2 + Acyl-carrier protein (R04355, EC 2.3.1.41). Catalysed by 3-oxoacyl-[acyl-carrier-protein] synthase I: fabB (FIU28_00700).
2. Acetoacetyl-[acp] => (3R)-3-Hydroxybutanoyl-[acyl-carrier protein]. (3R)-3-Hydroxybutanoyl-[acyl-carrier protein] + NADP+ <=> Acetoacetyl-[acp] + NADPH + H+ (R04533, EC 1.1.1.100). Catalysed by 3-oxoacyl-[acyl-carrier protein] reductase: FIU28_06210.
3. (3R)-3-Hydroxybutanoyl-[acyl-carrier protein] => But-2-enoyl-[acyl-carrier protein]. (3R)-3-Hydroxybutanoyl-[acyl-carrier protein] <=> But-2-enoyl-[acyl-carrier protein] + H2O (R04428, EC 4.2.1.59). Catalysed by 3-hydroxyacyl-[acyl-carrier protein] dehydratase / trans-2-decenoyl-[acyl-carrier protein] isomerase: fabA (FIU28_00695).
4. But-2-enoyl-[acyl-carrier protein] => Butyryl-[acp]. Butyryl-[acp] + NAD+ <=> But-2-enoyl-[acyl-carrier protein] + NADH + H+ (R04429, EC 1.3.1.9). Catalysed by enoyl-[acyl-carrier protein] reductase I: fabI (FIU28_00705), fabI (FIU28_22265). Alternatively: Butyryl-[acp] + NADP+ <=> But-2-enoyl-[acyl-carrier protein] + NADPH + H+ (R04430, EC 1.3.1.10). Catalysed by enoyl-[acyl-carrier protein] reductase I: fabI.
5. Butyryl-[acp] + Malonyl-[acyl-carrier protein] => 3-Oxohexanoyl-[acp]. Butyryl-[acp] + Malonyl-[acyl-carrier protein] <=> 3-Oxohexanoyl-[acp] + CO2 + Acyl-carrier protein (R04952, EC 2.3.1.41). Catalysed by 3-oxoacyl-[acyl-carrier-protein] synthase I: fabB.
6. 3-Oxohexanoyl-[acp] => (3R)-3-Hydroxyhexanoyl-[acyl-carrier protein]. (3R)-3-Hydroxyhexanoyl-[acyl-carrier protein] + NADP+ <=> 3-Oxohexanoyl-[acp] + NADPH + H+ (R04953, EC 1.1.1.100). Catalysed by 3-oxoacyl-[acyl-carrier protein] reductase: FIU28_06210.
7. (3R)-3-Hydroxyhexanoyl-[acyl-carrier protein] => trans-Hex-2-enoyl-[acp]. (3R)-3-Hydroxyhexanoyl-[acyl-carrier protein] <=> trans-Hex-2-enoyl-[acp] + H2O (R04954, EC 4.2.1.59). Catalysed by 3-hydroxyacyl-[acyl-carrier protein] dehydratase / trans-2-decenoyl-[acyl-carrier protein] isomerase: fabA.
8. trans-Hex-2-enoyl-[acp] => Hexanoyl-[acp]. Hexanoyl-[acp] + NAD+ <=> trans-Hex-2-enoyl-[acp] + NADH + H+ (R04955, EC 1.3.1.9). Catalysed by enoyl-[acyl-carrier protein] reductase I: fabI. Alternatively: Hexanoyl-[acp] + NADP+ <=> trans-Hex-2-enoyl-[acp] + NADPH + H+ (R04956, EC 1.3.1.10). Catalysed by enoyl-[acyl-carrier protein] reductase I: fabI.
9. Hexanoyl-[acp] + Malonyl-[acyl-carrier protein] => 3-Oxooctanoyl-[acp]. Hexanoyl-[acp] + Malonyl-[acyl-carrier protein] <=> 3-Oxooctanoyl-[acp] + CO2 + Acyl-carrier protein (R04957, EC 2.3.1.41). Catalysed by 3-oxoacyl-[acyl-carrier-protein] synthase I: fabB.
10. 3-Oxooctanoyl-[acp] => (3R)-3-Hydroxyoctanoyl-[acyl-carrier protein]. (3R)-3-Hydroxyoctanoyl-[acyl-carrier protein] + NADP+ <=> 3-Oxooctanoyl-[acp] + NADPH + H+ (R04536, EC 1.1.1.100). Catalysed by 3-oxoacyl-[acyl-carrier protein] reductase: FIU28_06210.
11. (3R)-3-Hydroxyoctanoyl-[acyl-carrier protein] => trans-Oct-2-enoyl-[acp]. (3R)-3-Hydroxyoctanoyl-[acyl-carrier protein] <=> trans-Oct-2-enoyl-[acp] + H2O (R04537, EC 4.2.1.59). Catalysed by 3-hydroxyacyl-[acyl-carrier protein] dehydratase / trans-2-decenoyl-[acyl-carrier protein] isomerase: fabA.
12. trans-Oct-2-enoyl-[acp] => Octanoyl-[acp]. Octanoyl-[acp] + NAD+ <=> trans-Oct-2-enoyl-[acp] + NADH + H+ (R04958, EC 1.3.1.9). Catalysed by enoyl-[acyl-carrier protein] reductase I: fabI. Alternatively: Octanoyl-[acp] + NADP+ <=> trans-Oct-2-enoyl-[acp] + NADPH + H+ (R04959, EC 1.3.1.10). Catalysed by enoyl-[acyl-carrier protein] reductase I: fabI.
13. Octanoyl-[acp] + Malonyl-[acyl-carrier protein] => 3-Oxodecanoyl-[acp]. Octanoyl-[acp] + Malonyl-[acyl-carrier protein] <=> 3-Oxodecanoyl-[acp] + CO2 + Acyl-carrier protein (R04960, EC 2.3.1.41). Catalysed by 3-oxoacyl-[acyl-carrier-protein] synthase I: fabB.
14. 3-Oxodecanoyl-[acp] => (3R)-3-Hydroxydecanoyl-[acyl-carrier protein]. (3R)-3-Hydroxydecanoyl-[acyl-carrier protein] + NADP+ <=> 3-Oxodecanoyl-[acp] + NADPH (R04534, EC 1.1.1.100). Catalysed by 3-oxoacyl-[acyl-carrier protein] reductase: FIU28_06210.
15. (3R)-3-Hydroxydecanoyl-[acyl-carrier protein] => trans-Dec-2-enoyl-[acp]. (3R)-3-Hydroxydecanoyl-[acyl-carrier protein] <=> trans-Dec-2-enoyl-[acp] + H2O (R04535, EC 4.2.1.59). Catalysed by 3-hydroxyacyl-[acyl-carrier protein] dehydratase / trans-2-decenoyl-[acyl-carrier protein] isomerase: fabA.
16. trans-Dec-2-enoyl-[acp] => Decanoyl-[acp]. Decanoyl-[acp] + NAD+ <=> trans-Dec-2-enoyl-[acp] + NADH + H+ (R04961, EC 1.3.1.9). Catalysed by enoyl-[acyl-carrier protein] reductase I: fabI. Alternatively: Decanoyl-[acp] + NADP+ <=> trans-Dec-2-enoyl-[acp] + NADPH + H+ (R04962, EC 1.3.1.10). Catalysed by enoyl-[acyl-carrier protein] reductase I: fabI.
17. Decanoyl-[acp] + Malonyl-[acyl-carrier protein] => 3-Oxododecanoyl-[acp]. Decanoyl-[acp] + Malonyl-[acyl-carrier protein] <=> 3-Oxododecanoyl-[acp] + CO2 + Acyl-carrier protein (R04963, EC 2.3.1.41). Catalysed by 3-oxoacyl-[acyl-carrier-protein] synthase I: fabB.
18. 3-Oxododecanoyl-[acp] => (3R)-3-Hydroxydodecanoyl-[acyl-carrier protein]. (3R)-3-Hydroxydodecanoyl-[acyl-carrier protein] + NADP+ <=> 3-Oxododecanoyl-[acp] + NADPH + H+ (R04964, EC 1.1.1.100). Catalysed by 3-oxoacyl-[acyl-carrier protein] reductase: FIU28_06210.
19. (3R)-3-Hydroxydodecanoyl-[acyl-carrier protein] => trans-Dodec-2-enoyl-[acp]. (3R)-3-Hydroxydodecanoyl-[acyl-carrier protein] <=> trans-Dodec-2-enoyl-[acp] + H2O (R04965, EC 4.2.1.59). Catalysed by 3-hydroxyacyl-[acyl-carrier protein] dehydratase / trans-2-decenoyl-[acyl-carrier protein] isomerase: fabA.
20. trans-Dodec-2-enoyl-[acp] => Dodecanoyl-[acyl-carrier protein]. Dodecanoyl-[acyl-carrier protein] + NAD+ <=> trans-Dodec-2-enoyl-[acp] + NADH + H+ (R04724, EC 1.3.1.9). Catalysed by enoyl-[acyl-carrier protein] reductase I: fabI. Alternatively: Dodecanoyl-[acyl-carrier protein] + NADP+ <=> trans-Dodec-2-enoyl-[acp] + NADPH + H+ (R04725, EC 1.3.1.10). Catalysed by enoyl-[acyl-carrier protein] reductase I: fabI.
21. Dodecanoyl-[acyl-carrier protein] + Malonyl-[acyl-carrier protein] => 3-Oxotetradecanoyl-[acp]. Dodecanoyl-[acyl-carrier protein] + Malonyl-[acyl-carrier protein] <=> 3-Oxotetradecanoyl-[acp] + CO2 + Acyl-carrier protein (R04726, EC 2.3.1.41). Catalysed by 3-oxoacyl-[acyl-carrier-protein] synthase I: fabB.
22. 3-Oxotetradecanoyl-[acp] => (3R)-3-Hydroxytetradecanoyl-[acyl-carrier protein]. (3R)-3-Hydroxytetradecanoyl-[acyl-carrier protein] + NADP+ <=> 3-Oxotetradecanoyl-[acp] + NADPH + H+ (R04566, EC 1.1.1.100). Catalysed by 3-oxoacyl-[acyl-carrier protein] reductase: FIU28_06210.
23. (3R)-3-Hydroxytetradecanoyl-[acyl-carrier protein] => trans-Tetradec-2-enoyl-[acp]. (3R)-3-Hydroxytetradecanoyl-[acyl-carrier protein] <=> trans-Tetradec-2-enoyl-[acp] + H2O (R04568, EC 4.2.1.59). Catalysed by 3-hydroxyacyl-[acyl-carrier protein] dehydratase / trans-2-decenoyl-[acyl-carrier protein] isomerase: fabA.
24. trans-Tetradec-2-enoyl-[acp] => Tetradecanoyl-[acp]. Tetradecanoyl-[acp] + NAD+ <=> trans-Tetradec-2-enoyl-[acp] + NADH + H+ (R04966, EC 1.3.1.9). Catalysed by enoyl-[acyl-carrier protein] reductase I: fabI. Alternatively: Tetradecanoyl-[acp] + NADP+ <=> trans-Tetradec-2-enoyl-[acp] + NADPH + H+ (R04967, EC 1.3.1.10). Catalysed by enoyl-[acyl-carrier protein] reductase I: fabI.
25. Tetradecanoyl-[acp] + Malonyl-[acyl-carrier protein] => 3-Oxohexadecanoyl-[acp]. Tetradecanoyl-[acp] + Malonyl-[acyl-carrier protein] <=> 3-Oxohexadecanoyl-[acp] + CO2 + Acyl-carrier protein (R04968, EC 2.3.1.41). Catalysed by 3-oxoacyl-[acyl-carrier-protein] synthase I: fabB.
26. 3-Oxohexadecanoyl-[acp] => (3R)-3-Hydroxypalmitoyl-[acyl-carrier protein]. (3R)-3-Hydroxypalmitoyl-[acyl-carrier protein] + NADP+ <=> 3-Oxohexadecanoyl-[acp] + NADPH + H+ (R04543, EC 1.1.1.100). Catalysed by 3-oxoacyl-[acyl-carrier protein] reductase: FIU28_06210.
27. (3R)-3-Hydroxypalmitoyl-[acyl-carrier protein] => trans-Hexadec-2-enoyl-[acp]. (3R)-3-Hydroxypalmitoyl-[acyl-carrier protein] <=> trans-Hexadec-2-enoyl-[acp] + H2O (R04544, EC 4.2.1.59). Catalysed by 3-hydroxyacyl-[acyl-carrier protein] dehydratase / trans-2-decenoyl-[acyl-carrier protein] isomerase: fabA.
28. trans-Hexadec-2-enoyl-[acp] => Hexadecanoyl-[acp]. Hexadecanoyl-[acp] + NAD+ <=> trans-Hexadec-2-enoyl-[acp] + NADH + H+ (R04969, EC 1.3.1.9). Catalysed by enoyl-[acyl-carrier protein] reductase I: fabI. Alternatively: Hexadecanoyl-[acp] + NADP+ <=> trans-Hexadec-2-enoyl-[acp] + NADPH + H+ (R04970, EC 1.3.1.10). Catalysed by enoyl-[acyl-carrier protein] reductase I: fabI.

Further reactions:
  3-Oxohexanoyl-CoA <=> Butanoyl-CoA + Acetyl-CoA. Acetyl-CoA + Butanoyl-CoA <=> CoA + 3-Oxohexanoyl-CoA (R01177, EC 2.3.1.9). Catalysed by acetyl-CoA C-acetyltransferase: FIU28_20605, FIU28_23445.
  Acetoacetyl-CoA <=> Acetyl-CoA. 2 Acetyl-CoA <=> CoA + Acetoacetyl-CoA (R00238, EC 2.3.1.9). Catalysed by acetyl-CoA C-acetyltransferase: FIU28_20605, FIU28_23445.
  Acetyl-CoA => Malonyl-CoA. ATP + Acetyl-CoA + HCO3- <=> ADP + Orthophosphate + Malonyl-CoA (R00742, EC 6.4.1.2). Catalysed by acetyl-CoA carboxylase, biotin carboxylase subunit: accC (FIU28_13595); acetyl-CoA carboxylase biotin carboxyl carrier protein: accB (FIU28_13600).
  Malonyl-CoA => Malonyl-[acyl-carrier protein]. Malonyl-CoA + Acyl-carrier protein <=> CoA + Malonyl-[acyl-carrier protein] (R01626, EC 2.3.1.39). Catalysed by [acyl-carrier-protein] S-malonyltransferase: fabD (FIU28_13170).
  Hexadecanoic acid => Palmitoyl-CoA. ATP + Hexadecanoic acid + CoA <=> AMP + Palmitoyl-CoA + Diphosphate (R01280, EC 6.2.1.3). Catalysed by long-chain-fatty-acid---CoA ligase: FIU28_09860, FIU28_11870, FIU28_18825.
  Hexadecanoyl-[acp] => 3-Oxostearoyl-[acp]. Hexadecanoyl-[acp] + Malonyl-[acyl-carrier protein] <=> 3-Oxostearoyl-[acp] + Acyl-carrier protein + CO2 (R07762, EC 2.3.1.41). Catalysed by 3-oxoacyl-[acyl-carrier-protein] synthase I: fabB.
  3-Oxostearoyl-[acp] => (3R)-3-Hydroxyoctadecanoyl-[acyl-carrier protein]. 3-Oxostearoyl-[acp] + NADPH + H+ <=> (3R)-3-Hydroxyoctadecanoyl-[acyl-carrier protein] + NADP+ (R07763, EC 1.1.1.100). Catalysed by 3-oxoacyl-[acyl-carrier protein] reductase: FIU28_06210.
  (2E)-Octadecenoyl-[acp] => Octadecanoyl-[acyl-carrier protein]. (2E)-Octadecenoyl-[acp] + NADH + H+ <=> Octadecanoyl-[acyl-carrier protein] + NAD+ (R07765, EC 1.3.1.9). Catalysed by enoyl-[acyl-carrier protein] reductase I: fabI.

Modules complete in this genome:
  beta-Oxidation, acyl-CoA synthesis (M00086)
  Fatty acid biosynthesis, elongation (M00083)
